One subsystem of mergedModel (LewisLabUCSD/celegans_reconciliation), a genome-scale metabolic model of Caenorhabditis elegans: 3 reactions and 5 genes.

1. glyceryl-ether monoxygenase
   Tetrahydrobiopterin + O2 + 1-Alkyl-2-lyso-sn-glycero-3-phosphocholine -> H2O + 6,7-Dihydrobiopterin + 1-hydroxyalkyl-2-lyso-sn-glycero-3-phosphocholine  (cytosol)
   Genes: agmo-1
   Note: GENE_LIST: agmo-1
Equation: [c] : ak2lgchol + thbpt + o2 = hak2lgchol + dhbpt + h2o

2. Hydroxyalkyl-sn-glycerol decomposition
   1-hydroxyalkyl-2-lyso-sn-glycero-3-phosphocholine -> sn-Glycero-3-phosphocholine + Fatty aldehyde  (cytosol)
   Genes: NA
   Note: GENE_LIST:
Equation: [c] : hak2lgchol = g3pc + fattyald

3. aldehyde:NAD+ oxidoreductase
   H2O + NAD+ + Fatty aldehyde <-> 2 H+ + NADH + R total 7  (cytosol)
   Genes: (alh-2 or alh-4) or alh-12
   Note: GENE_LIST: alh-2; alh-4; alh-12
Equation: [c] : fattyald + nad + h2o = Rtotal7 + nadh + (2) h

Genes: alh-2, alh-4, alh-12, agmo-1, NA

Subsystem: Degradation of alkylacylglycerolipids